# Cardiolipin Biosynthesis CL(8:0/a-21:0/23:0/24:0) (SMP0369280, PW375164)

Organism: Homo sapiens
Category: Metabolite Pathway / Metabolic

## Description
Cardiolipin (CL) is an important component of the inner mitochondrial membrane where it constitutes about 20% of the total lipid composition. It is essential for the optimal function of numerous enzymes that are involved in mitochondrial energy metabolism (Wikipedia). Cardiolipin biosynthesis occurs mainly in the mitochondria, but there also exists an alternative synthesis route for CDP-diacylglycerol that takes place in the endoplasmic reticulum. This second route may supplement this pathway. All membrane-localized enzymes are coloured dark green in the image. First, dihydroxyacetone phosphate (or glycerone phosphate) from glycolysis is used by the cytosolic enzyme glycerol-3-phosphate dehydrogenase [NAD(+)] to synthesize sn-glycerol 3-phosphate. Second, the mitochondrial outer membrane enzyme glycerol-3-phosphate acyltransferase esterifies an acyl-group to the sn-1 position of sn-glycerol 3-phosphate to form 1-acyl-sn-glycerol 3-phosphate (lysophosphatidic acid or LPA). Third, the enzyme 1-acyl-sn-glycerol-3-phosphate acyltransferase converts LPA into phosphatidic acid (PA or 1,2-diacyl-sn-glycerol 3-phosphate) by esterifying an acyl-group to the sn-2 position of the glycerol backbone. PA is then transferred to the inner mitochondrial membrane to continue cardiolipin synthesis. Fourth, magnesium-dependent phosphatidate cytidylyltransferase catalyzes the conversion of PA into CDP-diacylglycerol. Fifth, CDP-diacylglycerol--glycerol-3-phosphate 3-phosphatidyltransferase synthesizes phosphatidylglycerophosphate (PGP). Sixth, phosphatidylglycerophosphatase and protein-tyrosine phosphatase dephosphorylates PGP to form phosphatidylglycerol (PG). Last, cardiolipin synthase catalyzes the synthesis of cardiolipin by transferring a phosphatidyl group from a second CDP-diacylglycerol to PG. It requires a divalent metal cation cofactor.

## Proteins
Glycerol-3-phosphate dehydrogenase [NAD(+)], cytoplasmic (GPD1, P21695); 1-Acyl-sn-glycerol-3-phosphate acyltransferase epsilon (AGPAT5, Q9NUQ2); Phosphatidate cytidylyltransferase 2 (CDS2, O95674); CDP-diacylglycerol--glycerol-3-phosphate 3-phosphatidyltransferase, mitochondrial (PGS1, Q32NB8); Phosphatidylglycerophosphatase and protein-tyrosine phosphatase 1 (PTPMT1, Q8WUK0); Cardiolipin synthase (CRLS1, Q9UJA2); Glycerol-3-phosphate acyltransferase

## Genes in the diagram
GPAM

## Metabolites
Anteisoheneicosanoyl-CoA; Coenzyme A; Cytidine monophosphate; Cytidine triphosphate; Dihydroxyacetone phosphate; Glycerol 3-phosphate; Hydrogen Ion; LysoPA(8:0/0:0); NAD; NADH; Octanoyl-CoA; PA(8:0/a-21:0); PG(16:0/16:0); Phosphate; Pyrophosphate; Water

## Reactions among these elements
1. Dihydroxyacetone phosphate + NADH => Glycerol 3-phosphate + NAD; catalyst: Glycerol-3-phosphate dehydrogenase [NAD(+)], cytoplasmic (GPD1)
2. Octanoyl-CoA + Glycerol 3-phosphate => Coenzyme A + LysoPA(8:0/0:0); catalyst: Glycerol-3-phosphate acyltransferase (GPAM)
3. LysoPA(8:0/0:0) + Anteisoheneicosanoyl-CoA => Coenzyme A + PA(8:0/a-21:0); catalyst: 1-Acyl-sn-glycerol-3-phosphate acyltransferase epsilon

## References
PMID 16678169, PMID 21173190, PMID 22409430, PMID 18238778, PMID 24549054, PMID 7772607, PMID 14702039, PMID 17974005